Cardiolipin Biosynthesis CL(a-13:0/i-21:0/i-14:0/18:2(9Z,11Z)) (SMP0048298, PW049204)

Organism: Homo sapiens
Category: Disease

Reactions and transport:
1. NADH + Dihydroxyacetone phosphate + Hydrogen Ion => NAD + Glycerol 3-phosphate; catalyst: Glycerol-3-phosphate dehydrogenase [NAD(+)], cytoplasmic (GPD1)
2. Anteisotridecanoyl-CoA + Glycerol 3-phosphate => Coenzyme A + LPA(a-13:0/0:0); catalyst: Glycerol-3-phosphate acyltransferase 1, mitochondrial (GPAM)
3. Isoheneicosanoyl-CoA + LPA(a-13:0/0:0) => Coenzyme A + PA(a-13:0/i-21:0); catalyst: 1-acyl-sn-glycerol-3-phosphate acyltransferase epsilon (AGPAT5)
4. Cytidine triphosphate + PA(a-13:0/i-21:0) => CDP-DG(a-13:0/i-21:0) + Pyrophosphate; catalyst: Phosphatidate cytidylyltransferase 2 (CDS2); EC 2.7.7.41
5. CDP-DG(a-13:0/i-21:0) + Glycerol 3-phosphate => Cytidine monophosphate + PGP(a-13:0/i-21:0); catalyst: CDP-diacylglycerol--glycerol-3-phosphate 3-phosphatidyltransferase, mitochondrial (PGS1); EC 2.7.8.5
6. PGP(a-13:0/i-21:0) + Water => PG(a-13:0/i-21:0) + Phosphate; catalyst: Phosphatidylglycerophosphatase and protein-tyrosine phosphatase 1 (PTPMT1)
7. PG(a-13:0/i-21:0) + CDP-DG(i-14:0/18:2(9Z,11Z)) => Cytidine monophosphate + CL(a-13:0/i-21:0/i-14:0/18:2(9Z,11Z)); catalyst: Cardiolipin synthase (CRLS1)

Linked pathways:
Glycolysis via Dihydroxyacetone phosphate

Proteins:
Phosphatidate cytidylyltransferase 2 (CDS2, O95674); Cardiolipin synthase (CRLS1, Q9UJA2); CDP-diacylglycerol--glycerol-3-phosphate 3-phosphatidyltransferase, mitochondrial (PGS1, Q32NB8); Glycerol-3-phosphate acyltransferase 1, mitochondrial (GPAM, Q9HCL2); Glycerol-3-phosphate dehydrogenase [NAD(+)], cytoplasmic (GPD1, P21695); Phosphatidylglycerophosphatase and protein-tyrosine phosphatase 1 (PTPMT1, Q8WUK0); 1-acyl-sn-glycerol-3-phosphate acyltransferase epsilon (AGPAT5, Q9NUQ2)

Metabolites:
Anteisotridecanoyl-CoA; CDP-DG(a-13:0/i-21:0); CDP-DG(i-14:0/18:2(9Z,11Z)); CL(a-13:0/i-21:0/i-14:0/18:2(9Z,11Z)); Coenzyme A; Cytidine monophosphate; Cytidine triphosphate; Dihydroxyacetone phosphate; Glycerol 3-phosphate; Hydrogen Ion; Isoheneicosanoyl-CoA; LPA(a-13:0/0:0); NAD; NADH; PA(a-13:0/i-21:0); PG(a-13:0/i-21:0); PGP(a-13:0/i-21:0); Phosphate; Pyrophosphate; Water

Description:
Cardiolipin (CL) is an important component of the inner mitochondrial membrane where it constitutes about 20% of the total lipid composition. It is essential for the optimal function of numerous enzymes that are involved in mitochondrial energy metabolism. (Wikipedia) Cardiolipin biosynthesis occurs mainly in the mitochondria, but there also exists an alternative synthesis route for CDP-diacylglycerol that takes place in the endoplasmic reticulum. This second route may supplement this pathway. All membrane-localized enzymes are coloured dark green in the image. First, dihydroxyacetone phosphate (or glycerone phosphate) from glycolysis is used by the cytosolic enzyme glycerol-3-phosphate dehydrogenase [NAD(+)] to synthesize sn-glycerol 3-phosphate. Second, the mitochondrial outer membrane enzyme glycerol-3-phosphate acyltransferase esterifies an acyl-group to the sn-1 position of sn-glycerol 3-phosphate to form 1-acyl-sn-glycerol 3-phosphate (lysophosphatidic acid or LPA). Third, the enzyme 1-acyl-sn-glycerol-3-phosphate acyltransferase converts LPA into phosphatidic acid (PA or 1,2-diacyl-sn-glycerol 3-phosphate) by esterifying an acyl-group to the sn-2 position of the glycerol backbone. PA is then transferred to the inner mitochondrial membrane to continue cardiolipin synthesis. Fourth, magnesium-dependent phosphatidate cytidylyltransferase catalyzes the conversion of PA into CDP-diacylglycerol. Fifth, CDP-diacylglycerol--glycerol-3-phosphate 3-phosphatidyltransferase synthesizes phosphatidylglycerophosphate (PGP). Sixth, phosphatidylglycerophosphatase and protein-tyrosine phosphatase dephosphorylates PGP to form phosphatidylglycerol (PG). Last, cardiolipin synthase catalyzes the synthesis of cardiolipin by transferring a phosphatidyl group from a second CDP-diacylglycerol to PG. It requires a divalent metal cation cofactor. Newly synthesized cardiolipins undergo remodeling, a process carried out by the enzyme tafazzin. A mutated tafazzin gene disrupts this post-synthetic remodeling and causes Barth syndrome (BTHS), an X-linked human disease (PMID: 16973164). BTHS patients seem to lack acyl specificity and consequently, many potential cardiolipin species can exist (PMID: 16226238).

References:
PMID 16678169, PMID 21173190, PMID 22409430, PMID 18238778, PMID 16460752, PMID 24549054, PMID 7772607, PMID 14702039, PMID 17974005